# Nucleotide excision repair - Brucella abortus bv. 1 9-941
KEGG pathway bmb03420
Organism: Brucella abortus bv. 1 9-941 (Prokaryotes > Bacteria > Alphaproteobacteria > Brucella)
Projected from a reference pathway through KEGG orthologs, so not all of it need apply to this organism.
Class: Genetic Information Processing > Replication and repair

Nucleotide excision repair (NER) is a mechanism to recognize and repair bulky DNA damage caused by compounds, environmental carcinogens, and exposure to UV-light. In humans hereditary defects in the NER pathway are linked to at least three diseases: xeroderma pigmentosum (XP), Cockayne syndrome (CS), and trichothiodystrophy (TTD). The repair of damaged DNA involves at least 30 polypeptides within two different sub-pathways of NER known as transcription-coupled repair (TCR-NER) and global genome repair (GGR-NER). TCR refers to the expedited repair of lesions located in the actively transcribed strand of genes by RNA polymerase II (RNAP II). In GGR-NER the first step of damage recognition involves XPC-hHR23B complex together with XPE complex (in prokaryotes, uvrAB complex). The following steps of GGR-NER and TCR-NER are similar.

## Genes
  mfd (BruAb2_0645): Mfd, transcription-repair coupling factor [K03723; EC 5.6.2.4]
  uvrA (BruAb1_1110): UvrA, excinuclease ABC, [K03701]
  uvrB (BruAb1_1504): UvrB, excinuclease ABC, [K03702]
  uvrC (BruAb1_0718): UvrC, excinuclease ABC, [K03703]
